Model Exported from COBRA Toolbox (LucaKristinas/msc-thesis-metabolism-to-ecology): Threonine Lysine Metabolism
Organism: an organism or community that the file does not name
5 reactions and 6 genes.

1. tetrahydrodipicolinate succinylase (THDPS), EC 2.3.1.117
   H2O + 2,3,4,5-Tetrahydrodipicolinate + Succinyl-CoA -> Coenzyme A + N-Succinyl-2-L-amino-6-oxoheptanedioate  (cytosol)
   Genes: G_I3242_07955

2. succinyldiaminopimelate transaminase (SDPTA), EC 2.6.1.17
   2-Oxoglutarate + N-Succinyl-LL-2,6-diaminoheptanedioate <-> L-Glutamate + N-Succinyl-2-L-amino-6-oxoheptanedioate  (cytosol)
   Genes: G_I3242_02885

3. succinyl-diaminopimelate desuccinylase (SDPDS), EC 3.5.1.18
   H2O + N-Succinyl-LL-2,6-diaminoheptanedioate -> Succinate + LL-2,6-Diaminoheptanedioate  (cytosol)
   Genes: G_I3242_03855 or G_I3242_09150

4. diaminopimelate epimerase (DAPE), EC 5.1.1.7
   LL-2,6-Diaminoheptanedioate <-> meso-2,6-Diaminoheptanedioate  (cytosol)
   Genes: G_I3242_07110

5. diaminopimelate decarboxylase (DAPDC), EC 4.1.1.20
   H+ + meso-2,6-Diaminoheptanedioate -> L-Lysine + CO2  (cytosol)
   Genes: G_I3242_09185